# Cardiolipin Biosynthesis CL(12:0/15:1(11Z)/15:1(9Z)/24:1(11Z)) (PW006961)

Organism: Saccharomyces cerevisiae S288C
Source: YMDB

## Proteins
Probable 1-acyl-sn-glycerol-3-phosphate acyltransferase (SLC1, YDL052C, P33333); Glycerol-3-phosphate O-acyltransferase 1 (GPT1, YBL011W, P32784); Glycerol-3-phosphate O-acyltransferase 2 (GPT2, YKR067W, P36148); Lysophospholipid acyltransferase (ALE1, YOR175C, Q08548); CDP-diacylglycerol--glycerol-3-phosphate 3-phosphatidyltransferase (PGS1, YCL004W, P25578); Phosphatidate cytidylyltransferase (CDS1, YBR029C, P38221); Cardiolipin synthase (CRD1, YDL142C, Q07560); Lipase 5 (TGL5, YOR081C, Q12043); Lipase 4 (TGL4, YKR089C, P36165); Phosphatidylglycerophosphatase GEP4, mitochondrial (GEP4, YHR100C, P38812); Taz1p (N1NWI7); Cld1p (N1P9W4); Mitochondrial distribution and morphology protein 35 (MDM35, YKL053C-A, O60200); Mitochondrial distribution and morphology protein 10 (MDM10, YAL010C, P18409); Maintenance of mitochondrial morphology protein 1 (MMM1, YLL006W, P41800); Mitochondrial distribution and morphology protein 34 (MDM34, YGL219C, P53083); Phosphatidate cytidylyltransferase, mitochondrial (TAM41, YGR046W, P53230); Protein UPS1, mitochondrial (UPS1, YLR193C, Q05776); Lysophosphatidic acid:oleoyl-CoA acyltransferase 1 (LOA1, YPR139C, Q06508); Mitochondrial distribution and morphology protein 12 (MDM12, YOL009C, Q92328)

## Metabolites
Coenzyme A; Glycerol 3-phosphate; Pyrophosphate; LPA(16:0/0:0); Cytidine triphosphate; Palmityl-CoA; Dihydroxyacetone phosphate; Cytidine monophosphate; NADPH; NADP; hexadec-2-enoyl-CoA; palmitoyl-CoA; hydron; water; phosphate; PA(16:0/16:1(9Z)); CL(12:0/15:1(11Z)/15:1(9Z)/24:1(11Z)); 1-MLCL(0:0/16:0/16:0/16:0); 2-MLCL(16:0/16:0/16:0/0:0); CDP-DG(12:0/15:1(11Z)); CDP-DG(15:1(9Z)/24:1(11Z)); PA(12:0/15:1(11Z)); PGP(16:0/16:0); PG(16:0/16:0); Glycerone phosphate

## Reactions of these enzymes among the pathway's metabolites
1. PA(12:0/15:1(11Z)) + Hydrogen Ion + Cytidine triphosphate => Pyrophosphate + CDP-DG(12:0/15:1(11Z)); enzyme: Phosphatidate cytidylyltransferase (CDS1), Phosphatidate cytidylyltransferase, mitochondrial (TAM41)
2. CDP-DG(12:0/15:1(11Z)) + Glycerol 3-phosphate => PGP(16:0/16:0) + Hydrogen Ion + Cytidine monophosphate; enzyme: CDP-diacylglycerol--glycerol-3-phosphate 3-phosphatidyltransferase (PGS1)
3. PGP(16:0/16:0) + water => phosphate + PG(16:0/16:0); enzyme: Phosphatidylglycerophosphatase GEP4, mitochondrial (GEP4)
4. PG(16:0/16:0) + CDP-DG(15:1(9Z)/24:1(11Z)) => Cytidine monophosphate + Hydrogen Ion + CL(12:0/15:1(11Z)/15:1(9Z)/24:1(11Z)); enzyme: Cardiolipin synthase (CRD1)
5. CL(12:0/15:1(11Z)/15:1(9Z)/24:1(11Z)) => 1-MLCL(0:0/16:0/16:0/16:0); enzyme: Cld1p (N1P9W4)
6. 2-MLCL(16:0/16:0/16:0/0:0) => CL(12:0/15:1(11Z)/15:1(9Z)/24:1(11Z)); enzyme: Taz1p (N1NWI7)